AGORA2 Salmonella enterica subsp enterica serovar Newport str CVM 19536: Transport, periplasmatic (part 2 of 2)
Organism: Salmonella enterica subsp enterica serovar Newport str CVM 19536
437 reactions.

- Glycyl-L-asparagine [extracellular space] ⇌ Glycyl-L-asparagine [periplasm]. Glycyl-L-asparagine diffusion extracellular to periplasm, no gene assigned.
- ATP [cytosol] + Glycyl-L-asparagine [periplasm] + H2O [cytosol] → ADP [cytosol] + Glycyl-L-asparagine [cytosol] + H+ [cytosol] + phosphate [cytosol]. Glycyl-L-asparagine transport via ABC system, periplasmatic, no gene assigned.
- Glycyl-L-aspartate [extracellular space] ⇌ Glycyl-L-aspartate [periplasm]. Glycyl-L-aspartate diffusion extracellular to periplasm, no gene assigned.
- ATP [cytosol] + Glycyl-L-aspartate [periplasm] + H2O [cytosol] → ADP [cytosol] + Glycyl-L-aspartate [cytosol] + H+ [cytosol] + phosphate [cytosol]. Glycyl-L-aspartate transport via ABC system, periplasmatic, no gene assigned.
- glycine betaine [extracellular space] ⇌ glycine betaine [periplasm]. glycine betaine diffusion extracellular to periplasm, no gene assigned.
- ATP [cytosol] + glycine betaine [periplasm] + H2O [cytosol] → ADP [cytosol] + glycine betaine [cytosol] + H+ [cytosol] + phosphate [cytosol]. Glycine betaine transport via ABC system, periplasmatic, no gene assigned.
- Glycerol 3-phosphate [extracellular space] ⇌ Glycerol 3-phosphate [periplasm]. Glycerol 3-phosphate diffusion extracellular to periplasm, no gene assigned.
- ATP [cytosol] + Glycerol 3-phosphate [periplasm] + H2O [cytosol] → ADP [cytosol] + Glycerol 3-phosphate [cytosol] + H+ [cytosol] + phosphate [cytosol]. sn-Glycerol 3-phosphate transport via ABC system, periplasmatic (EC 3.6.3.20), no gene assigned.
- Glycerol 3-phosphate [periplasm] + H+ [periplasm] → Glycerol 3-phosphate [cytosol] + H+ [cytosol]. glycerol-3-phosphate transport in via proton symport irreversible, periplasmatic, no gene assigned.
- Gly-Cys [extracellular space] ⇌ Gly-Cys [periplasm]. Gly-Cys diffusion extracellular to periplasm, no gene assigned.
- ATP [cytosol] + Gly-Cys [periplasm] + H2O [cytosol] → ADP [cytosol] + Gly-Cys [cytosol] + H+ [cytosol] + phosphate [cytosol]. Gly-Cys ABC transporter, periplasmatic, no gene assigned.
- Glycerol [extracellular space] ⇌ Glycerol [periplasm]. Glycerol diffusion extracellular to periplasm, no gene assigned.
- Glycerol [cytosol] ⇌ Glycerol [periplasm]. Glycerol Transport via Channel, periplasmatic, no gene assigned.
- Glycyl-L-glutamine [extracellular space] ⇌ Glycyl-L-glutamine [periplasm]. Glycyl-L-glutamine diffusion extracellular to periplasm, no gene assigned.
- ATP [cytosol] + Glycyl-L-glutamine [periplasm] + H2O [cytosol] → ADP [cytosol] + Glycyl-L-glutamine [cytosol] + H+ [cytosol] + phosphate [cytosol]. Glycyl-L-glutamine transport via ABC system, periplasmatic, no gene assigned.
- Glycyl-L-glutamate [extracellular space] ⇌ Glycyl-L-glutamate [periplasm]. Glycyl-L-glutamate diffusion extracellular to periplasm, no gene assigned.
- ATP [cytosol] + Glycyl-L-glutamate [periplasm] + H2O [cytosol] → ADP [cytosol] + Glycyl-L-glutamate [cytosol] + H+ [cytosol] + phosphate [cytosol]. Glycyl-L-glutamate transport via ABC system, periplasmatic, no gene assigned.
- Glycylleucine [extracellular space] ⇌ Glycylleucine [periplasm]. Glycylleucine diffusion extracellular to periplasm, no gene assigned.
- Glycylleucine [periplasm] + H+ [periplasm] → Glycylleucine [cytosol] + H+ [cytosol]. Transport of Glycylleucine by the Apical Pept1 Amino Acid Transporters, periplasmatic, no gene assigned.
- Glycyl-L-methionine [extracellular space] ⇌ Glycyl-L-methionine [periplasm]. Glycyl-L-methionine diffusion extracellular to periplasm, no gene assigned.
- ATP [cytosol] + Glycyl-L-methionine [periplasm] + H2O [cytosol] → ADP [cytosol] + Glycyl-L-methionine [cytosol] + H+ [cytosol] + phosphate [cytosol]. Glycyl-L-methionine transport via ABC system, periplasmatic, no gene assigned.
- Glycylphenylalanine [extracellular space] ⇌ Glycylphenylalanine [periplasm]. Glycylphenylalanine diffusion extracellular to periplasm, no gene assigned.
- ATP [cytosol] + Glycylphenylalanine [periplasm] + H2O [cytosol] → ADP [cytosol] + Glycylphenylalanine [cytosol] + H+ [cytosol] + phosphate [cytosol]. Glycyl-L-phenylalanine transport via ABC system, periplasmatic, no gene assigned.
- Glycylproline [extracellular space] ⇌ Glycylproline [periplasm]. Glycylproline diffusion extracellular to periplasm, no gene assigned.
- ATP [cytosol] + Glycylproline [periplasm] + H2O [cytosol] → ADP [cytosol] + Glycylproline [cytosol] + H+ [cytosol] + phosphate [cytosol]. Glycyl-L-proline transport via ABC system, periplasmatic, no gene assigned.
- Glycyl-L-tyrosine [extracellular space] ⇌ Glycyl-L-tyrosine [periplasm]. Glycyl-L-tyrosine diffusion extracellular to periplasm, no gene assigned.
- ATP [cytosol] + Glycyl-L-tyrosine [periplasm] + H2O [cytosol] → ADP [cytosol] + Glycyl-L-tyrosine [cytosol] + H+ [cytosol] + phosphate [cytosol]. Glycyl-L-tyrosine transport via ABC system, periplasmatic, no gene assigned.
- Glycine [extracellular space] ⇌ Glycine [periplasm]. Glycine diffusion extracellular to periplasm, no gene assigned.
- Glycine [periplasm] + H+ [periplasm] ⇌ Glycine [cytosol] + H+ [cytosol]. Glycine Reversible Transport via Proton Symport, periplasmatic, no gene assigned.
- Guanosine [extracellular space] ⇌ Guanosine [periplasm]. Guanosine diffusion extracellular to periplasm, no gene assigned.
- Guanosine [periplasm] + H+ [periplasm] ⇌ Guanosine [cytosol] + H+ [cytosol]. Guanosine Transport in via Proton Symport Reversible, periplasmatic, no gene assigned.
- H2O [extracellular space] ⇌ H2O [periplasm]. Water diffusion extracellular to periplasm, no gene assigned.
- H2O [periplasm] ⇌ H2O [cytosol]. H2O Transport via Diffusion, periplasmatic, no gene assigned.
- Hydrogen sulfide [extracellular space] ⇌ Hydrogen sulfide [periplasm]. Hydrogen sulfide diffusion extracellular to periplasm, no gene assigned.
- Hydrogen sulfide [periplasm] ⇌ Hydrogen sulfide [cytosol]. h2s transport (diffusion), periplasmatic, no gene assigned.
- ATP [cytosol] + H2O [cytosol] + Hg2+ [cytosol] → ADP [cytosol] + H+ [cytosol] + Hg2+ [periplasm] + phosphate [cytosol]. Mercury (Hg+2) ABC transporter, periplasmatic, no gene assigned.
- Hg2+ [extracellular space] ⇌ Hg2+ [periplasm]. Hg2+ diffusion extracellular to periplasm, no gene assigned.
- L-histidine [extracellular space] ⇌ L-histidine [periplasm]. L-histidine diffusion extracellular to periplasm, no gene assigned.
- L-histidine [cytosol] ⇌ L-histidine [periplasm]. Transport of L-Histidine by Y+ Transporter, periplasmatic, no gene assigned.
- ATP [cytosol] + H2O [cytosol] + L-histidine [periplasm] → ADP [cytosol] + H+ [cytosol] + L-histidine [cytosol] + phosphate [cytosol]. L-histidine transport via ABC system, periplasmatic (EC 3.6.3.21), no gene assigned.
- H+ [periplasm] + L-histidine [periplasm] → H+ [cytosol] + L-histidine [cytosol]. L histidine transport in via proton symport, periplasmatic, no gene assigned.
- Hypoxanthine [extracellular space] ⇌ Hypoxanthine [periplasm]. Hypoxanthine diffusion extracellular to periplasm, no gene assigned.
- Hypoxanthine [periplasm] → Hypoxanthine [cytosol]. Hypoxanthine transport irreversible, periplasmatic, no gene assigned.
- H+ [extracellular space] ⇌ H+ [periplasm]. proton diffusion extracellular to periplasm, no gene assigned.
- L-Idonate [extracellular space] ⇌ L-Idonate [periplasm]. L-Idonate diffusion extracellular to periplasm, no gene assigned.
- H+ [periplasm] + L-Idonate [periplasm] ⇌ H+ [cytosol] + L-Idonate [cytosol]. L-idonate transport via proton symport, reversible, periplasmatic (EC 3.6.3), no gene assigned.
- L-isoleucine [extracellular space] ⇌ L-isoleucine [periplasm]. L-isoleucine diffusion extracellular to periplasm, no gene assigned.
- ATP [cytosol] + H2O [cytosol] + L-isoleucine [periplasm] → ADP [cytosol] + H+ [cytosol] + L-isoleucine [cytosol] + phosphate [cytosol]. L-isoleucine transport via ABC system, periplasmatic, no gene assigned.
- H+ [periplasm] + L-isoleucine [periplasm] ⇌ H+ [cytosol] + L-isoleucine [cytosol]. L-isoleucine reversible transport via proton symport, periplasmatic, no gene assigned.
- Inosine [extracellular space] ⇌ Inosine [periplasm]. Inosine diffusion extracellular to periplasm, no gene assigned.
- H+ [periplasm] + Inosine [periplasm] ⇌ H+ [cytosol] + Inosine [cytosol]. Inosine Transport in via Proton Symport, Reversible, periplasmatic, no gene assigned.
- Isoniazid [extracellular space] ⇌ Isoniazid [periplasm]. Isoniazid diffusion extracellular to periplasm, no gene assigned.
- Isoniazid [periplasm] ⇌ Isoniazid [cytosol]. Isoniazid permease, periplasmatic, no gene assigned.
- potassium [extracellular space] ⇌ potassium [periplasm]. potassium diffusion extracellular to periplasm, no gene assigned.
- potassium [periplasm] ⇌ potassium [cytosol]. potassium transport via uniport reversible (facilitated diffusion), periplasmatic, no gene assigned.
- H+ [periplasm] + potassium [cytosol] → H+ [cytosol] + potassium [periplasm]. potassium proton antiporter irreversible, periplasmatic, no gene assigned.
- D-lactate [extracellular space] ⇌ D-lactate [periplasm]. D-lactate diffusion extracellular to periplasm, no gene assigned.
- H+ [periplasm] + D-lactate [periplasm] ⇌ H+ [cytosol] + D-lactate [cytosol]. D-Lactate Transport via Proton Symport, periplasmatic, no gene assigned.
- L-lactate [extracellular space] ⇌ L-lactate [periplasm]. L-lactate diffusion extracellular to periplasm, no gene assigned.
- H+ [periplasm] + L-lactate [periplasm] ⇌ H+ [cytosol] + L-lactate [cytosol]. L-Lactate Reversible Transport via Proton Symport, periplasmatic, no gene assigned.
- L-leucine [extracellular space] ⇌ L-leucine [periplasm]. L-leucine diffusion extracellular to periplasm, no gene assigned.
- ATP [cytosol] + H2O [cytosol] + L-leucine [periplasm] → ADP [cytosol] + H+ [cytosol] + L-leucine [cytosol] + phosphate [cytosol]. L-leucine transport via ABC system, periplasmatic, no gene assigned.
- H+ [periplasm] + L-leucine [periplasm] ⇌ H+ [cytosol] + L-leucine [cytosol]. L-leucine reversible transport via proton symport, periplasmatic, no gene assigned.
- Glycodeoxycholic Acid [extracellular space] ⇌ Glycodeoxycholic Acid [periplasm]. Glycodeoxycholic Acid diffusion extracellular to periplasm, no gene assigned.
- Maltohexaose [extracellular space] ⇌ Maltohexaose [periplasm]. Maltohexaose diffusion extracellular to periplasm, no gene assigned.
- ATP [cytosol] + H2O [cytosol] + Maltohexaose [periplasm] → ADP [cytosol] + H+ [cytosol] + Maltohexaose [cytosol] + phosphate [cytosol]. maltohexaose transport via ABC system, periplasmatic, no gene assigned.
- maltotriose [extracellular space] ⇌ maltotriose [periplasm]. maltotriose diffusion extracellular to periplasm, no gene assigned.
- ATP [cytosol] + H2O [cytosol] + maltotriose [periplasm] → ADP [cytosol] + H+ [cytosol] + maltotriose [cytosol] + phosphate [cytosol]. Maltotriose transport via ABC system, periplasmatic (EC 3.6.3), no gene assigned.
- Maltose [extracellular space] ⇌ Maltose [periplasm]. Maltose diffusion extracellular to periplasm, no gene assigned.
- ATP [cytosol] + H2O [cytosol] + Maltose [periplasm] → ADP [cytosol] + H+ [cytosol] + Maltose [cytosol] + phosphate [cytosol]. maltose transport via ABC system, periplasmatic (EC 3.6.3.19), no gene assigned.
- Maltose [periplasm] + Phosphoenolpyruvate [cytosol] → Maltose 6-phosphate [cytosol] + Pyruvate [cytosol]. maltose transport via PEP:Pyr PTS, periplasmatic, no gene assigned.
- L-malate [extracellular space] ⇌ L-malate [periplasm]. (S)-malate(2-) diffusion extracellular to periplasm, no gene assigned.
- L-malate [periplasm] + Sodium [periplasm] ⇌ L-malate [cytosol] + Sodium [cytosol]. na1[c]/malate symporter, periplasmatic, no gene assigned.
- H+ [periplasm] + L-malate [periplasm] ⇌ H+ [cytosol] + L-malate [cytosol]. L-malate reversible transport via proton symport, periplasmatic, no gene assigned.
- 2 H+ [periplasm] + L-malate [periplasm] → 2 H+ [cytosol] + L-malate [cytosol]. Malate transport via proton symport (2 H), periplasmatic, no gene assigned.
- D-Mannose 6-phosphate [extracellular space] ⇌ D-Mannose 6-phosphate [periplasm]. D-Mannose 6-phosphate diffusion extracellular to periplasm, no gene assigned.
- D-Mannose 6-phosphate [periplasm] + 2 phosphate [cytosol] → D-Mannose 6-phosphate [cytosol] + 2 phosphate [periplasm]. Mannose-6-phosphate transport via phosphate antiport, periplasmatic, no gene assigned.
- mannotriose (beta-1,4) [extracellular space] ⇌ mannotriose (beta-1,4) [periplasm]. mannotriose (beta-1,4) diffusion extracellular to periplasm, no gene assigned.
- ATP [cytosol] + H2O [cytosol] + mannotriose (beta-1,4) [periplasm] → ADP [cytosol] + H+ [cytosol] + mannotriose (beta-1,4) [cytosol] + phosphate [cytosol]. mannotriose transport via ABC transporter, periplasmatic, no gene assigned.
- D-Mannose [extracellular space] ⇌ D-Mannose [periplasm]. D-Mannose diffusion extracellular to periplasm, no gene assigned.
- ATP [cytosol] + H2O [cytosol] + D-Mannose [periplasm] → ADP [cytosol] + H+ [cytosol] + D-Mannose [cytosol] + phosphate [cytosol]. mannose transport via ABC transporter, periplasmatic, no gene assigned.
- D-Mannose [periplasm] + Phosphoenolpyruvate [cytosol] → D-Mannose 6-phosphate [cytosol] + Pyruvate [cytosol]. D-mannose transport via PEP:Pyr PTS, periplasmatic, no gene assigned.
- Melibiose [extracellular space] ⇌ Melibiose [periplasm]. Melibiose diffusion extracellular to periplasm, no gene assigned.
- ATP [cytosol] + H2O [cytosol] + Melibiose [periplasm] → ADP [cytosol] + H+ [cytosol] + Melibiose [cytosol] + phosphate [cytosol]. melibiose transport via ABC system (import), periplasmatic, no gene assigned.
- H+ [periplasm] + Melibiose [periplasm] ⇌ H+ [cytosol] + Melibiose [cytosol]. Melibiose transport in via symport, reversible, periplasmatic, no gene assigned.
- methanol [extracellular space] ⇌ methanol [periplasm]. methanol diffusion extracellular to periplasm, no gene assigned.
- methanol [periplasm] ⇌ methanol [cytosol]. Methanol Diffusion, periplasmatic, no gene assigned.
- L-methionyl-L-alanine [extracellular space] ⇌ L-methionyl-L-alanine [periplasm]. L-methionyl-L-alanine diffusion extracellular to periplasm, no gene assigned.
- ATP [cytosol] + H2O [cytosol] + L-methionyl-L-alanine [periplasm] → ADP [cytosol] + H+ [cytosol] + L-methionyl-L-alanine [cytosol] + phosphate [cytosol]. L-methionyl-L-alanine transport via ABC system, periplasmatic, no gene assigned.
- L-methionine-R-sulfoxide [extracellular space] ⇌ L-methionine-R-sulfoxide [periplasm]. L-methionine-R-sulfoxide diffusion extracellular to periplasm, no gene assigned.
- ATP [cytosol] + H2O [cytosol] + L-methionine-R-sulfoxide [periplasm] → ADP [cytosol] + H+ [cytosol] + L-methionine-R-sulfoxide [cytosol] + phosphate [cytosol]. L-methionine R-oxide transport via ABC system, periplasmatic, no gene assigned.
- L-Methionine Sulfoxide [extracellular space] ⇌ L-Methionine Sulfoxide [periplasm]. L-Methionine Sulfoxide diffusion extracellular to periplasm, no gene assigned.
- ATP [cytosol] + H2O [cytosol] + L-Methionine Sulfoxide [periplasm] → ADP [cytosol] + H+ [cytosol] + L-Methionine Sulfoxide [cytosol] + phosphate [cytosol]. L-methionine S-oxide transport via ABC system, periplasmatic, no gene assigned.
- D-Methionine [extracellular space] ⇌ D-Methionine [periplasm]. D-Methionine diffusion extracellular to periplasm, no gene assigned.
- ATP [cytosol] + H2O [cytosol] + D-Methionine [periplasm] → ADP [cytosol] + H+ [cytosol] + D-Methionine [cytosol] + phosphate [cytosol]. D-methionine transport via ABC system, periplasmatic, no gene assigned.
- L-methionine [extracellular space] ⇌ L-methionine [periplasm]. L-methionine diffusion extracellular to periplasm, no gene assigned.
- ATP [cytosol] + H2O [cytosol] + L-methionine [periplasm] → ADP [cytosol] + H+ [cytosol] + L-methionine [cytosol] + phosphate [cytosol]. L-methionine transport via ABC system, periplasmatic, no gene assigned.
- magnesium [extracellular space] ⇌ magnesium [periplasm]. magnesium diffusion extracellular to periplasm, no gene assigned.
- ATP [cytosol] + H2O [cytosol] + magnesium [periplasm] → ADP [cytosol] + H+ [cytosol] + magnesium [cytosol] + phosphate [cytosol]. magnesium transport via ABC system, periplasmatic, no gene assigned.
- magnesium [cytosol] ⇌ magnesium [periplasm]. magnesium transport in/out via permease (no H+), periplasmatic, no gene assigned.
- Menaquinone 8 [cytosol] ⇌ Menaquinone 8 [periplasm]. Menaquinone Secretion/ Uptake (Menaquinone 8), periplasmatic, no gene assigned.
- Menaquinone 8 [extracellular space] ⇌ Menaquinone 8 [periplasm]. Menaquinone 8 diffusion extracellular to periplasm, no gene assigned.
- Mn2+ [extracellular space] ⇌ Mn2+ [periplasm]. Mn2+ diffusion extracellular to periplasm, no gene assigned.
- ATP [cytosol] + H2O [cytosol] + Mn2+ [periplasm] → ADP [cytosol] + H+ [cytosol] + Mn2+ [cytosol] + phosphate [cytosol]. manganese transport via ABC system, periplasmatic, no gene assigned.
- H+ [periplasm] + Mn2+ [periplasm] → H+ [cytosol] + Mn2+ [cytosol]. manganese transport in via proton symport, periplasmatic, no gene assigned.
- D-Mannitol [extracellular space] ⇌ D-Mannitol [periplasm]. D-Mannitol diffusion extracellular to periplasm, no gene assigned.
- D-Mannitol [periplasm] + Phosphoenolpyruvate [cytosol] → D-Mannitol 1-phosphate [cytosol] + Pyruvate [cytosol]. mannitol transport via PEP:Pyr PTS, periplasmatic, no gene assigned.
- Sodium [extracellular space] ⇌ Sodium [periplasm]. Sodium diffusion extracellular to periplasm, no gene assigned.
- H+ [periplasm] + Sodium [cytosol] → H+ [cytosol] + Sodium [periplasm]. sodium transport out via proton antiport, periplasmatic, no gene assigned.
- Nitrosochloramphenicol [extracellular space] ⇌ Nitrosochloramphenicol [periplasm]. Nitrosochloramphenicol diffusion extracellular to periplasm, no gene assigned.
- Ammonium [periplasm] ⇌ Ammonium [cytosol]. Transport of Ammonium ion, periplasmatic, no gene assigned.
- Ammonium [extracellular space] ⇌ Ammonium [periplasm]. Ammonium diffusion extracellular to periplasm, no gene assigned.
- nickel [extracellular space] ⇌ nickel [periplasm]. nickel diffusion extracellular to periplasm, no gene assigned.
- ATP [cytosol] + H2O [cytosol] + nickel [periplasm] → ADP [cytosol] + H+ [cytosol] + nickel [cytosol] + phosphate [cytosol]. nickel transport via ABC system, periplasmatic, no gene assigned.
- NMN [extracellular space] ⇌ NMN [periplasm]. NMN diffusion extracellular to periplasm, no gene assigned.
- NMN [periplasm] → NMN [cytosol]. NMN permease, periplasmatic, no gene assigned.
- Nitrite [extracellular space] ⇌ Nitrite [periplasm]. Nitrite diffusion extracellular to periplasm, no gene assigned.
- H+ [periplasm] + Nitrite [periplasm] → H+ [cytosol] + Nitrite [cytosol]. nitrite transport in via proton symport, irreversible, periplasmatic, no gene assigned.
- Nitrite [cytosol] + Nitrate [periplasm] → Nitrite [periplasm] + Nitrate [cytosol]. nitrate transport in via nitrite antiport, periplasmatic, no gene assigned.
- Nitrate [extracellular space] ⇌ Nitrate [periplasm]. Nitrate diffusion extracellular to periplasm, no gene assigned.
- H+ [periplasm] + Nitrate [periplasm] → H+ [cytosol] + Nitrate [cytosol]. nitrate transport in via proton symport, periplasmatic, no gene assigned.
- Nitrazepam, Benzalin, Neozepam [extracellular space] ⇌ Nitrazepam, Benzalin, Neozepam [periplasm]. Nitrazepam, Benzalin, Neozepam diffusion extracellular to periplasm, no gene assigned.
- O2 [periplasm] → O2 [cytosol]. O2 transport in via diffusion, periplasmatic, no gene assigned.
- O2 [extracellular space] ⇌ O2 [periplasm]. O2 diffusion extracellular to periplasm, no gene assigned.
- Oxaloacetate [extracellular space] ⇌ Oxaloacetate [periplasm]. Oxaloacetate diffusion extracellular to periplasm (EC 5.3.2.2), no gene assigned.
- H+ [periplasm] + Oxaloacetate [periplasm] ⇌ H+ [cytosol] + Oxaloacetate [cytosol]. Oxaloacetate transport in via proton symport reversible, periplasmatic, no gene assigned.
- oxalate(2-) [cytosol] → oxalate(2-) [periplasm]. Oxalate secretion by diffusion, periplasmatic, no gene assigned.
- oxalate(2-) [extracellular space] ⇌ oxalate(2-) [periplasm]. oxalate(2-) diffusion extracellular to periplasm, no gene assigned.
- Lead [extracellular space] ⇌ Lead [periplasm]. Lead diffusion extracellular to periplasm, no gene assigned.
- ATP [cytosol] + H2O [cytosol] + Lead [cytosol] → ADP [cytosol] + H+ [cytosol] + Lead [periplasm] + phosphate [cytosol]. Lead (Pb+2) ABC transporter, periplasmatic, no gene assigned.
- p-Cresol [extracellular space] ⇌ p-Cresol [periplasm]. p-Cresol diffusion extracellular to periplasm, no gene assigned.
- H+ [periplasm] + p-Cresol [periplasm] ⇌ H+ [cytosol] + p-Cresol [cytosol]. p-cresol transport via proton symport, periplasmatic, no gene assigned.
- Protoheme [extracellular space] ⇌ Protoheme [periplasm]. Protoheme diffusion extracellular to periplasm, no gene assigned.
- ATP [cytosol] + H2O [cytosol] + Protoheme [periplasm] → ADP [cytosol] + H+ [cytosol] + Protoheme [cytosol] + phosphate [cytosol]. Heme transport via ABC system, periplasmatic, no gene assigned.
- L-phenylalanine [extracellular space] ⇌ L-phenylalanine [periplasm]. L-phenylalanine diffusion extracellular to periplasm, no gene assigned.
- H+ [periplasm] + L-phenylalanine [periplasm] → H+ [cytosol] + L-phenylalanine [cytosol]. L-phenylalanine transport via proton symport, periplasmatic, no gene assigned.
- L-phenylalanine [periplasm] ⇌ L-phenylalanine [cytosol]. Transport of L-Phenylalanine  via Diffusion, periplasmatic, no gene assigned.
- Pimelate [extracellular space] ⇌ Pimelate [periplasm]. Pimelate diffusion extracellular to periplasm, no gene assigned.
- Pimelate [periplasm] ⇌ Pimelate [cytosol]. pimelate transport via diffusion, reversible, periplasmatic, no gene assigned.
- ATP [cytosol] + H2O [cytosol] + phosphate [periplasm] → ADP [cytosol] + H+ [cytosol] + 2 phosphate [cytosol]. phosphate transport via ABC system, periplasmatic, no gene assigned.
- H+ [periplasm] + phosphate [periplasm] → H+ [cytosol] + phosphate [cytosol]. PIt6b irreversible, periplasmatic, no gene assigned.
- 3 Sodium [periplasm] + phosphate [periplasm] → 3 Sodium [cytosol] + phosphate [cytosol]. PIt7ir, periplasmatic, no gene assigned.
- phosphate [extracellular space] ⇌ phosphate [periplasm]. hydrogenphosphate diffusion extracellular to periplasm, no gene assigned.
- (R)-Pantothenate [extracellular space] ⇌ (R)-Pantothenate [periplasm]. (R)-Pantothenate diffusion extracellular to periplasm, no gene assigned.
- Sodium [periplasm] + (R)-Pantothenate [periplasm] → Sodium [cytosol] + (R)-Pantothenate [cytosol]. Pantothenate sodium symporter, periplasmatic, no gene assigned.
- H+ [cytosol] + Propionate [cytosol] ⇌ H+ [periplasm] + Propionate [periplasm]. Propionate transport via proton symport reversible, periplasmatic, no gene assigned.
- Propionate [extracellular space] ⇌ Propionate [periplasm]. propionate diffusion extracellular to periplasm, no gene assigned.
- Diphosphate [cytosol] → Diphosphate [periplasm]. Diphosphate exporter, periplasmatic, no gene assigned.
- Diphosphate [extracellular space] ⇌ Diphosphate [periplasm]. Diphosphate diffusion extracellular to periplasm, no gene assigned.
- Phenylpropanoate [extracellular space] ⇌ Phenylpropanoate [periplasm]. Phenylpropanoate diffusion extracellular to periplasm, no gene assigned.
- H+ [periplasm] + Phenylpropanoate [periplasm] ⇌ H+ [cytosol] + Phenylpropanoate [cytosol]. 3-phenylpropionate transport via proton symport, reversible, periplasmatic, no gene assigned.
- L-proline [extracellular space] ⇌ L-proline [periplasm]. L-proline diffusion extracellular to periplasm, no gene assigned.
- L-proline [periplasm] ⇌ L-proline [cytosol]. Transport of Proline via Pat4, periplasmatic, no gene assigned.
- ATP [cytosol] + H2O [cytosol] + L-proline [periplasm] → ADP [cytosol] + H+ [cytosol] + phosphate [cytosol] + L-proline [cytosol]. L-proline transport via ABC system, periplasmatic, no gene assigned.
- H+ [periplasm] + L-proline [periplasm] → H+ [cytosol] + L-proline [cytosol]. L proline transport in via proton symport, periplasmatic, no gene assigned.
- Sodium [periplasm] + L-proline [periplasm] → Sodium [cytosol] + L-proline [cytosol]. Na+/Proline-L Symporter, periplasmatic, no gene assigned.
- Putrescine [extracellular space] ⇌ Putrescine [periplasm]. Putrescine diffusion extracellular to periplasm, no gene assigned.
- ATP [cytosol] + H2O [cytosol] + Putrescine [periplasm] → ADP [cytosol] + H+ [cytosol] + phosphate [cytosol] + Putrescine [cytosol]. Putrescine-ABC transport, periplasmatic (EC 3.6.3.31), no gene assigned.
- H+ [periplasm] + Putrescine [periplasm] → H+ [cytosol] + Putrescine [cytosol]. putrescine transport in via proton symport, periplasmatic, no gene assigned.
- Pyruvate [extracellular space] ⇌ Pyruvate [periplasm]. pyruvate diffusion extracellular to periplasm, no gene assigned.
- D-ribose [extracellular space] ⇌ D-ribose [periplasm]. D-ribose diffusion extracellular to periplasm, no gene assigned.
- ATP [cytosol] + H2O [cytosol] + D-ribose [periplasm] → ADP [cytosol] + H+ [cytosol] + phosphate [cytosol] + D-ribose [cytosol]. D-ribose transport via ABC system, periplasmatic (EC 3.6.3.17), no gene assigned.
- ATP [cytosol] + H2O [cytosol] + D-ribose [cytosol] → ADP [cytosol] + H+ [cytosol] + phosphate [cytosol] + D-ribose [periplasm]. D-ribose transport out via ABC system, periplasmatic, no gene assigned.
- L-Rhamnose [extracellular space] ⇌ L-Rhamnose [periplasm]. L-Rhamnose diffusion extracellular to periplasm, no gene assigned.
- H+ [periplasm] + L-Rhamnose [periplasm] ⇌ H+ [cytosol] + L-Rhamnose [cytosol]. L-rhamnose transport via proton symport, periplasmatic, no gene assigned.
- Salicin [extracellular space] ⇌ Salicin [periplasm]. Salicin diffusion extracellular to periplasm, no gene assigned.
- Phosphoenolpyruvate [cytosol] + Salicin [periplasm] → Pyruvate [cytosol] + Salicin 6-phosphate [cytosol]. salicin transport via PEP:Pyr PTS, periplasmatic, no gene assigned.
- D-glucitol [extracellular space] ⇌ D-glucitol [periplasm]. D-glucitol diffusion extracellular to periplasm, no gene assigned.
- Phosphoenolpyruvate [cytosol] + D-glucitol [periplasm] → Pyruvate [cytosol] + D-Sorbitol 6-phosphate [cytosol]. D sorbitol transport via PEPPyr PTS, periplasmatic, no gene assigned.
- H+ [periplasm] + D-glucitol [periplasm] ⇌ H+ [cytosol] + D-glucitol [cytosol]. D sorbitol transport in via proton symport, periplasmatic, no gene assigned.
- selenite [extracellular space] ⇌ selenite [periplasm]. selenite diffusion extracellular to periplasm, no gene assigned.
- selenate [extracellular space] ⇌ selenate [periplasm]. selenate diffusion extracellular to periplasm, no gene assigned.
- D-serine [extracellular space] ⇌ D-serine [periplasm]. D-serine diffusion extracellular to periplasm, no gene assigned.
- H+ [periplasm] + D-serine [periplasm] ⇌ H+ [cytosol] + D-serine [cytosol]. d_Serine transport via proton symport, periplasmatic, no gene assigned.
- L-serine [extracellular space] ⇌ L-serine [periplasm]. L-serine diffusion extracellular to periplasm, no gene assigned.
- H+ [periplasm] + L-serine [periplasm] → H+ [cytosol] + L-serine [cytosol]. Major Facilitator (Mfs) Tcdb:2.A.18.8.1, periplasmatic, no gene assigned.
- L-serine [periplasm] ⇌ L-serine [cytosol]. Major Facilitator (Mfs) Tcdb:2.A.1.44.1, periplasmatic, no gene assigned.
- Siroheme [extracellular space] ⇌ Siroheme [periplasm]. Siroheme diffusion extracellular to periplasm, no gene assigned.
- ATP [cytosol] + H2O [cytosol] + Siroheme [periplasm] → ADP [cytosol] + H+ [cytosol] + phosphate [cytosol] + Siroheme [cytosol]. Siroheme transport via ABC system, periplasmatic, no gene assigned.
- sulfate [extracellular space] ⇌ sulfate [periplasm]. sulfate diffusion extracellular to periplasm, no gene assigned.
- ATP [cytosol] + H2O [cytosol] + sulfate [periplasm] → ADP [cytosol] + H+ [cytosol] + phosphate [cytosol] + sulfate [cytosol]. sulfate transport via ABC system, periplasmatic (EC 3.6.3.25), no gene assigned.
- Spermidine [extracellular space] ⇌ Spermidine [periplasm]. Spermidine diffusion extracellular to periplasm, no gene assigned.
- ATP [cytosol] + H2O [cytosol] + Spermidine [periplasm] → ADP [cytosol] + H+ [cytosol] + phosphate [cytosol] + Spermidine [cytosol]. spermidine transport via ABC system, periplasmatic (EC 3.6.3.31), no gene assigned.
- Sucrose [extracellular space] ⇌ Sucrose [periplasm]. Sucrose diffusion extracellular to periplasm, no gene assigned.
- Phosphoenolpyruvate [cytosol] + Sucrose [periplasm] → Pyruvate [cytosol] + Sucrose 6-phosphate [cytosol]. sucrose transport via PEP:Pyr PTS, periplasmatic, no gene assigned.
- Taurine [extracellular space] ⇌ Taurine [periplasm]. Taurine diffusion extracellular to periplasm, no gene assigned.
- taurocholate [extracellular space] ⇌ taurocholate [periplasm]. Taurocholate diffusion extracellular to periplasm, no gene assigned.
- taurochenodeoxycholate [extracellular space] ⇌ taurochenodeoxycholate [periplasm]. taurochenodeoxycholate diffusion extracellular to periplasm, no gene assigned.
- Taurodeoxycholic acid [extracellular space] ⇌ Taurodeoxycholic acid [periplasm]. Taurodeoxycholic acid diffusion extracellular to periplasm, no gene assigned.
- Thiamin [extracellular space] ⇌ Thiamin [periplasm]. Thiamin diffusion extracellular to periplasm, no gene assigned.
- ATP [cytosol] + H2O [cytosol] + Thiamin [periplasm] → ADP [cytosol] + H+ [cytosol] + phosphate [cytosol] + Thiamin [cytosol]. thiamine transport via ABC system, periplasmatic, no gene assigned.
- L-threonine [extracellular space] ⇌ L-threonine [periplasm]. L-threonine diffusion extracellular to periplasm, no gene assigned.
- H+ [periplasm] + L-threonine [periplasm] ⇌ H+ [cytosol] + L-threonine [cytosol]. L-threonine reversible transport via proton symport, periplasmatic, no gene assigned.
- Thymidine [extracellular space] ⇌ Thymidine [periplasm]. Thymidine diffusion extracellular to periplasm, no gene assigned.
- H+ [periplasm] + Thymidine [periplasm] ⇌ H+ [cytosol] + Thymidine [cytosol]. Thymidine Transport in via Proton Symport Reversible, periplasmatic, no gene assigned.
- Trimethylamine N-oxide [extracellular space] ⇌ Trimethylamine N-oxide [periplasm]. Trimethylamine N-oxide diffusion extracellular to periplasm, no gene assigned.
- trimethylamine [extracellular space] ⇌ trimethylamine [periplasm]. trimethylamine diffusion extracellular to periplasm, no gene assigned.
- Trehalose [extracellular space] ⇌ Trehalose [periplasm]. Trehalose diffusion extracellular to periplasm, no gene assigned.
- Phosphoenolpyruvate [cytosol] + Trehalose [periplasm] → Pyruvate [cytosol] + alpha,alpha-Trehalose 6-phosphate [cytosol]. trehalose transport via PEP:Pyr PTS, periplasmatic (EC 2.7.1.69), no gene assigned.
- L-tryptophan [extracellular space] ⇌ L-tryptophan [periplasm]. L-tryptophan diffusion extracellular to periplasm, no gene assigned.
- H+ [periplasm] + L-tryptophan [periplasm] ⇌ H+ [cytosol] + L-tryptophan [cytosol]. L-tryptophan reversible transport via proton symport, periplasmatic, no gene assigned.
- thiosulfate(2-) [extracellular space] ⇌ thiosulfate(2-) [periplasm]. thiosulfate(2-) diffusion extracellular to periplasm, no gene assigned.
- ATP [cytosol] + H2O [cytosol] + thiosulfate(2-) [periplasm] → ADP [cytosol] + H+ [cytosol] + phosphate [cytosol] + thiosulfate(2-) [cytosol]. thiosulfate transport via ABC system, periplasmatic (EC 3.6.3.25), no gene assigned.
- L-tyrosine [extracellular space] ⇌ L-tyrosine [periplasm]. L-tyrosine diffusion extracellular to periplasm, no gene assigned.
- H+ [periplasm] + L-tyrosine [periplasm] ⇌ H+ [cytosol] + L-tyrosine [cytosol]. L-tyrosine reversible transport via proton symport, periplasmatic, no gene assigned.
- uracil [extracellular space] ⇌ uracil [periplasm]. uracil diffusion extracellular to periplasm, no gene assigned.
- H+ [periplasm] + uracil [periplasm] → H+ [cytosol] + uracil [cytosol]. uracil transport in via proton symport, periplasmatic, no gene assigned.
- Uridine [extracellular space] ⇌ Uridine [periplasm]. Uridine diffusion extracellular to periplasm, no gene assigned.
- H+ [periplasm] + Uridine [periplasm] ⇌ H+ [cytosol] + Uridine [cytosol]. Uridine Transport in via Proton Symport Reversible, periplasmatic, no gene assigned.
- L-valine [extracellular space] ⇌ L-valine [periplasm]. L-valine diffusion extracellular to periplasm, no gene assigned.
- ATP [cytosol] + H2O [cytosol] + L-valine [periplasm] → ADP [cytosol] + H+ [cytosol] + phosphate [cytosol] + L-valine [cytosol]. L-valine transport via ABC system, periplasmatic, no gene assigned.
- H+ [periplasm] + L-valine [periplasm] ⇌ H+ [cytosol] + L-valine [cytosol]. L-valine reversible transport via proton symport, periplasmatic, no gene assigned.
- Xanthine [extracellular space] ⇌ Xanthine [periplasm]. Xanthine diffusion extracellular to periplasm, no gene assigned.
- H+ [periplasm] + Xanthine [periplasm] → H+ [cytosol] + Xanthine [cytosol]. xanthine transport in via proton symport, periplasmatic, no gene assigned.
- xanthosine [extracellular space] ⇌ xanthosine [periplasm]. xanthosine diffusion extracellular to periplasm, no gene assigned.
- H+ [periplasm] + xanthosine [periplasm] ⇌ H+ [cytosol] + xanthosine [cytosol]. Xanthosine transport via proton symport (periplasm), periplasmatic, no gene assigned.
- aldehydo-D-xylose [extracellular space] ⇌ aldehydo-D-xylose [periplasm]. aldehydo-D-xylose diffusion extracellular to periplasm, no gene assigned.
- ATP [cytosol] + H2O [cytosol] + aldehydo-D-xylose [periplasm] → ADP [cytosol] + H+ [cytosol] + phosphate [cytosol] + aldehydo-D-xylose [cytosol]. D-xylose transport via ABC system, periplasmatic, no gene assigned.
- aldehydo-D-xylose [periplasm] ⇌ aldehydo-D-xylose [cytosol]. D-Xylose Reversible Transport, periplasmatic, no gene assigned.
- Zinc [extracellular space] ⇌ Zinc [periplasm]. Zinc diffusion extracellular to periplasm, no gene assigned.
- ATP [cytosol] + H2O [cytosol] + Zinc [periplasm] → ADP [cytosol] + H+ [cytosol] + phosphate [cytosol] + Zinc [cytosol]. zinc transport via ABC system, periplasmatic (EC 3.6.3.5), no gene assigned.